# Biosynthesis of cofactors - Microbacterium sp. Nx66
KEGG pathway minx01240
Organism: Microbacterium sp. Nx66 (Prokaryotes > Bacteria > Actinomycetota > Microbacterium)
Derived from the reference map by orthology, which does not show that the pathway is active here.
Only part of this genome's gene assignments is listed here.
Class: Pathway map

Pyrimidine ribonucleotide biosynthesis, UMP => UDP/UTP,CDP/CTP (module M00052, complete in this genome)
Step 1: UMP <=> UDP. ATP + UMP <=> ADP + UDP (R00158, EC 2.7.4.22). Catalysed by uridylate kinase: pyrH (MICNX66_1596).
Step 2: UDP <=> UTP. ATP + UDP <=> ADP + UTP (R00156, EC 2.7.4.6). Catalysed by nucleoside-diphosphate kinase: ndk (MICNX66_1996).
Step 3: UTP => CTP. ATP + UTP + Ammonia <=> ADP + Orthophosphate + CTP (R00571, EC 6.3.4.2). Catalysed by CTP synthase: pyrG (MICNX66_2178). Alternatively: ATP + UTP + L-Glutamine + H2O <=> ADP + Orthophosphate + CTP + L-Glutamate (R00573, EC 6.3.4.2). Catalysed by CTP synthase: pyrG.
Step 4: CTP <=> CDP. ATP + CDP <=> ADP + CTP (R00570, EC 2.7.4.6). Catalysed by nucleoside-diphosphate kinase: ndk.

Lipoic acid biosynthesis, plants and bacteria, octanoyl-ACP => dihydrolipoyl-E2/H (module M00881, complete in this genome)
Step 1: Octanoyl-[acp] => [Lipoyl-carrier protein E2]-N6-octanoyl-L-lysine. Octanoyl-[acp] + Lipoyl-carrier protein E2 <=> [Lipoyl-carrier protein E2]-N6-octanoyl-L-lysine + Acyl-carrier protein (R12427, EC 2.3.1.181). Catalysed by lipoyl(octanoyl) transferase: lipB (MICNX66_1564).
Step 2: [Lipoyl-carrier protein E2]-N6-octanoyl-L-lysine => Enzyme N6-(dihydrolipoyl)lysine. [Lipoyl-carrier protein E2]-N6-octanoyl-L-lysine + [Fe-S] cluster scaffold protein carrying a [4Fe-4S]2+ cluster + 2 S-Adenosyl-L-methionine + 2 Reduced [2Fe-2S] ferredoxin + 8 H+ <=> Enzyme N6-(dihydrolipoyl)lysine + [Fe-S] cluster scaffold protein + 2 Hydrogen sulfide + 4 Fe2+ + 2 L-Methionine + 2 5'-Deoxyadenosine + 2 Oxidized [2Fe-2S] ferredoxin (R12423, EC 2.8.1.8). Catalysed by lipoyl synthase: lipA (MICNX66_1563).
Step 3: From the substrate of step 1: Octanoyl-[acp] => [Glycine cleavage system H]-N6-octanoyl-L-lysine. Octanoyl-[acp] + Glycine cleavage system H <=> [Glycine cleavage system H]-N6-octanoyl-L-lysine + Acyl-carrier protein (R12428, EC 2.3.1.181). Catalysed by lipoyl(octanoyl) transferase: lipB.
Step 4: [Glycine cleavage system H]-N6-octanoyl-L-lysine => Dihydrolipoylprotein. [Glycine cleavage system H]-N6-octanoyl-L-lysine + [Fe-S] cluster scaffold protein carrying a [4Fe-4S]2+ cluster + 2 S-Adenosyl-L-methionine + 2 Reduced [2Fe-2S] ferredoxin + 8 H+ <=> Dihydrolipoylprotein + [Fe-S] cluster scaffold protein + 2 Hydrogen sulfide + 4 Fe2+ + 2 L-Methionine + 2 5'-Deoxyadenosine + 2 Oxidized [2Fe-2S] ferredoxin (R12424, EC 2.8.1.8). Catalysed by lipoyl synthase: lipA.

Adenine ribonucleotide biosynthesis, IMP => ADP,ATP (module M00049, complete in this genome)
Step 1: IMP => N6-(1,2-Dicarboxyethyl)-AMP. GTP + IMP + L-Aspartate <=> GDP + Orthophosphate + N6-(1,2-Dicarboxyethyl)-AMP (R01135, EC 6.3.4.4). Catalysed by adenylosuccinate synthase: purA (MICNX66_0097).
Step 2: N6-(1,2-Dicarboxyethyl)-AMP => AMP. N6-(1,2-Dicarboxyethyl)-AMP <=> Fumarate + AMP (R01083, EC 4.3.2.2). Catalysed by adenylosuccinate lyase: purB (MICNX66_3351).
Step 3: AMP => ADP. Reaction R00127 or R00333.
Step 4: ADP => ATP. ATP + NDP <=> ADP + Nucleoside triphosphate (R00331, EC 2.7.4.6). Catalysed by nucleoside-diphosphate kinase: ndk.

Riboflavin biosynthesis, plants and bacteria, GTP => riboflavin/FMN/FAD (module M00125, partly present)
Step 1: GTP => 2,5-Diamino-6-(5-phospho-D-ribosylamino)pyrimidin-4(3H)-one. GTP + 4 H2O <=> Formate + 2,5-Diamino-6-(5-phospho-D-ribosylamino)pyrimidin-4(3H)-one + 2 Orthophosphate (R00425, EC 3.5.4.25). Catalysed by GTP cyclohydrolase II: ribA (MICNX66_3357); 3,4-dihydroxy 2-butanone 4-phosphate synthase / GTP cyclohydrolase II: ribBA (MICNX66_1057).
Step 2: 2,5-Diamino-6-(5-phospho-D-ribosylamino)pyrimidin-4(3H)-one => 5-Amino-6-(5'-phosphoribosylamino)uracil. 2,5-Diamino-6-(5-phospho-D-ribosylamino)pyrimidin-4(3H)-one + H2O <=> 5-Amino-6-(5'-phosphoribosylamino)uracil + Ammonia (R03459, EC 3.5.4.26). Catalysed by diaminohydroxyphosphoribosylaminopyrimidine deaminase / 5-amino-6-(5-phosphoribosylamino)uracil reductase: ribD (MICNX66_1059).
Step 3: 5-Amino-6-(5'-phosphoribosylamino)uracil => 5-Amino-6-(5'-phospho-D-ribitylamino)uracil. 5-Amino-6-(5'-phospho-D-ribitylamino)uracil + NADP+ <=> 5-Amino-6-(5'-phosphoribosylamino)uracil + NADPH + H+ (R03458, EC 1.1.1.193). Catalysed by diaminohydroxyphosphoribosylaminopyrimidine deaminase / 5-amino-6-(5-phosphoribosylamino)uracil reductase: ribD.
Step 4: 5-Amino-6-(5'-phospho-D-ribitylamino)uracil => 5-Amino-6-(1-D-ribitylamino)uracil. Reaction R07280.
Step 5: New starting compound: D-Ribulose 5-phosphate => L-3,4-Dihydroxybutan-2-one 4-phosphate. D-Ribulose 5-phosphate <=> L-3,4-Dihydroxybutan-2-one 4-phosphate + Formate (R07281, EC 4.1.99.12). Catalysed by 3,4-dihydroxy 2-butanone 4-phosphate synthase / GTP cyclohydrolase II: ribBA.
Step 6: 5-Amino-6-(1-D-ribitylamino)uracil + L-3,4-Dihydroxybutan-2-one 4-phosphate => 6,7-Dimethyl-8-(D-ribityl)lumazine. 5-Amino-6-(1-D-ribitylamino)uracil + L-3,4-Dihydroxybutan-2-one 4-phosphate <=> 6,7-Dimethyl-8-(D-ribityl)lumazine + 2 H2O + Orthophosphate (R04457, EC 2.5.1.78). Catalysed by 6,7-dimethyl-8-ribityllumazine synthase: ribH (MICNX66_1056).
Step 7: 6,7-Dimethyl-8-(D-ribityl)lumazine => Riboflavin. 2 6,7-Dimethyl-8-(D-ribityl)lumazine <=> Riboflavin + 5-Amino-6-(1-D-ribitylamino)uracil (R00066, EC 2.5.1.9). Catalysed by riboflavin synthase: ribE (MICNX66_1058).
Step 8: Riboflavin => FMN. Reaction R00549.
Step 9: FMN => FAD. Reaction R00161.

De novo pyrimidine biosynthesis, glutamine (+ PRPP) => UMP (module M00051, partly present)
Step 1: L-Glutamine => Carbamoyl phosphate. 2 ATP + L-Glutamine + HCO3- + H2O <=> 2 ADP + Orthophosphate + L-Glutamate + Carbamoyl phosphate (R00575, EC 6.3.5.5). Catalysed by carbamoyl-phosphate synthase small subunit: pyrAA (MICNX66_1741).
Step 2: Carbamoyl phosphate => N-Carbamoyl-L-aspartate. Carbamoyl phosphate + L-Aspartate <=> Orthophosphate + N-Carbamoyl-L-aspartate (R01397, EC 2.1.3.2). Catalysed by aspartate carbamoyltransferase catalytic subunit: pyrB (MICNX66_1744).
Step 3: N-Carbamoyl-L-aspartate => (S)-Dihydroorotate. (S)-Dihydroorotate + H2O <=> N-Carbamoyl-L-aspartate (R01993, EC 3.5.2.3). Catalysed by dihydroorotase: pyrC (MICNX66_1743).
Step 4: (S)-Dihydroorotate => Orotate. (S)-Dihydroorotate + Quinone <=> Orotate + Hydroquinone (R01868, EC 1.3.5.2). Catalysed by dihydroorotate dehydrogenase: pyrD (MICNX66_2095).
Step 5: Orotate + 5-Phospho-alpha-D-ribose 1-diphosphate => Orotidine 5'-phosphate. Orotidine 5'-phosphate + Diphosphate <=> Orotate + 5-Phospho-alpha-D-ribose 1-diphosphate (R01870, EC 2.4.2.10). Catalysed by orotate phosphoribosyltransferase: pyrE (MICNX66_3218).
Step 6: Orotidine 5'-phosphate => UMP. Orotidine 5'-phosphate <=> UMP + CO2 (R00965, EC 4.1.1.23). Catalysed by orotidine-5'-phosphate decarboxylase: pyrF (MICNX66_1739).

Heme biosynthesis, plants and bacteria, glutamate => heme (module M00121, partly present)
Step 1: L-Glutamate => L-Glutamyl-tRNA(Glu). tRNA(Glu) + L-Glutamate + ATP <=> L-Glutamyl-tRNA(Glu) + Diphosphate + AMP (R05578, EC 6.1.1.17). Catalysed by glutamyl-tRNA synthetase: gltX (MICNX66_1524).
Step 2: L-Glutamyl-tRNA(Glu) => (S)-4-Amino-5-oxopentanoate. L-Glutamyl-tRNA(Glu) + NADPH + H+ <=> (S)-4-Amino-5-oxopentanoate + tRNA(Glu) + NADP+ (R04109, EC 1.2.1.70). Catalysed by glutamyl-tRNA reductase: hemA (MICNX66_3178).
Step 3: (S)-4-Amino-5-oxopentanoate => 5-Aminolevulinate. Reaction R02272.
Step 4: 5-Aminolevulinate => Porphobilinogen. 2 5-Aminolevulinate <=> Porphobilinogen + 2 H2O (R00036, EC 4.2.1.24). Catalysed by porphobilinogen synthase: hemB (MICNX66_3166).
Step 5: Porphobilinogen => Hydroxymethylbilane. 4 Porphobilinogen + H2O <=> Hydroxymethylbilane + 4 Ammonia (R00084, EC 2.5.1.61). Catalysed by hydroxymethylbilane synthase: hemC (MICNX66_3168).
Step 6: Hydroxymethylbilane => Uroporphyrinogen III. Reaction R03165.
Step 7: Uroporphyrinogen III => Coproporphyrinogen III. Uroporphyrinogen III <=> Coproporphyrinogen III + 4 CO2 (R03197, EC 4.1.1.37). Catalysed by uroporphyrinogen decarboxylase: hemE (MICNX66_3177).
Step 8: Coproporphyrinogen III => Protoporphyrinogen IX. Reaction R03220 or R06895.
Step 9: Protoporphyrinogen IX => Protoporphyrin. Reaction R03222 or R09489 or R12605.
Step 10: Protoporphyrin => Heme. Protoporphyrin + Fe2+ <=> Heme + 2 H+ (R00310, EC 4.98.1.1). Catalysed by protoporphyrin/coproporphyrin ferrochelatase: hemH (MICNX66_1638).

Tetrahydrofolate biosynthesis, mediated by ribA and trpF, GTP => THF (module M00840, partly present)
Step 1: GTP => 2,5-Diamino-6-(5-phospho-D-ribosylamino)pyrimidin-4(3H)-one. Reaction R00425 (ribA, ribBA), as in step 1 of module M00125.
Step 2: 2,5-Diamino-6-(5-phospho-D-ribosylamino)pyrimidin-4(3H)-one => Dihydroneopterin phosphate. Reaction R11072.
Step 3: Dihydroneopterin phosphate => 7,8-Dihydroneopterin. Reaction R04621.
Step 4: 7,8-Dihydroneopterin => 6-(Hydroxymethyl)-7,8-dihydropterin. 7,8-Dihydroneopterin <=> Glycolaldehyde + 6-(Hydroxymethyl)-7,8-dihydropterin (R03504, EC 4.1.2.25). Catalysed by 7,8-dihydroneopterin aldolase/epimerase/oxygenase: folB (MICNX66_0633).
Step 5: 6-(Hydroxymethyl)-7,8-dihydropterin => 6-Hydroxymethyl-7,8-dihydropterin diphosphate. ATP + 6-(Hydroxymethyl)-7,8-dihydropterin <=> AMP + 6-Hydroxymethyl-7,8-dihydropterin diphosphate (R03503, EC 2.7.6.3). Catalysed by 2-amino-4-hydroxy-6-hydroxymethyldihydropteridine diphosphokinase: folK (MICNX66_0634).
Step 6: From the product of step 4: 6-(Hydroxymethyl)-7,8-dihydropterin => Dihydropteroate. 6-(Hydroxymethyl)-7,8-dihydropterin + 4-Aminobenzoate <=> Dihydropteroate + H2O (R03066, EC 2.5.1.15). Catalysed by dihydropteroate synthase: folP (MICNX66_0632).
Step 7: From the product of step 5: 6-Hydroxymethyl-7,8-dihydropterin diphosphate => Dihydropteroate. 6-Hydroxymethyl-7,8-dihydropterin diphosphate + 4-Aminobenzoate <=> Diphosphate + Dihydropteroate (R03067, EC 2.5.1.15). Catalysed by dihydropteroate synthase: folP.
Step 8: Dihydropteroate => Dihydrofolate. Reaction R02237.
Step 9: Dihydrofolate <=> Tetrahydrofolate. Tetrahydrofolate + NAD+ <=> Dihydrofolate + NADH + H+ (R00936, EC 1.5.1.3). Catalysed by dihydrofolate reductase: folA (MICNX66_1455). Alternatively: Tetrahydrofolate + NADP+ <=> Dihydrofolate + NADPH + H+ (R00939, EC 1.5.1.3). Catalysed by dihydrofolate reductase: folA.

NAD biosynthesis, aspartate => quinolinate => NAD (module M00115, partly present)
Step 1: L-Aspartate => Iminoaspartate. Reaction R00481 or R07410 or R07407.
Step 2: Iminoaspartate => Quinolinate. Quinolinate + 2 H2O + Orthophosphate <=> Iminoaspartate + Glycerone phosphate (R04292, EC 2.5.1.72). Catalysed by quinolinate synthase: nadA (MICNX66_1142).
Step 3: Quinolinate => Nicotinate D-ribonucleotide. Nicotinate D-ribonucleotide + Diphosphate + CO2 <=> Quinolinate + 5-Phospho-alpha-D-ribose 1-diphosphate (R03348, EC 2.4.2.19). Catalysed by nicotinate-nucleotide pyrophosphorylase (carboxylating): nadC (MICNX66_1140).
Step 4: Nicotinate D-ribonucleotide => Deamino-NAD+. ATP + Nicotinate D-ribonucleotide <=> Diphosphate + Deamino-NAD+ (R03005, EC 2.7.7.18). Catalysed by nicotinate-nucleotide adenylyltransferase: nadD (MICNX66_1985).
Step 5: Deamino-NAD+ => NAD+. ATP + Deamino-NAD+ + Ammonia <=> AMP + Diphosphate + NAD+ (R00189, EC 6.3.1.5). Catalysed by NAD+ synthase: nadE (MICNX66_0729).

C1-unit interconversion, prokaryotes (module M00140, partly present)
Step 1: Tetrahydrofolate => 5,10-Methylenetetrahydrofolate. 5,10-Methylenetetrahydrofolate + Glycine + H2O <=> Tetrahydrofolate + L-Serine (R00945, EC 2.1.2.1). Catalysed by glycine hydroxymethyltransferase: glyA (MICNX66_0956).
Step 2: 5,10-Methylenetetrahydrofolate <=> 5,10-Methenyltetrahydrofolate. 5,10-Methylenetetrahydrofolate + NADP+ <=> 5,10-Methenyltetrahydrofolate + NADPH (R01220, EC 1.5.1.5). Catalysed by methylenetetrahydrofolate dehydrogenase (NADP+) / methenyltetrahydrofolate cyclohydrolase: folD (MICNX66_0957).
Step 3: 5,10-Methenyltetrahydrofolate <=> 10-Formyltetrahydrofolate. 5,10-Methenyltetrahydrofolate + H2O <=> 10-Formyltetrahydrofolate + H+ (R01655, EC 3.5.4.9). Catalysed by methylenetetrahydrofolate dehydrogenase (NADP+) / methenyltetrahydrofolate cyclohydrolase: folD.
Step 4: 10-Formyltetrahydrofolate => Tetrahydrofolate. Reaction R00943.

Further reactions
- Isochorismate => 2-Succinyl-5-enolpyruvyl-6-hydroxy-3-cyclohexene-1-carboxylate. Isochorismate + 2-Oxoglutarate <=> 2-Succinyl-5-enolpyruvyl-6-hydroxy-3-cyclohexene-1-carboxylate + CO2 (R08165, EC 2.2.1.9). Catalysed by 2-succinyl-5-enolpyruvyl-6-hydroxy-3-cyclohexene-1-carboxylate synthase: menD (MICNX66_2810).
- (1R,6R)-6-Hydroxy-2-succinylcyclohexa-2,4-diene-1-carboxylate => 2-Succinylbenzoate. 2-Succinylbenzoate + H2O <=> (1R,6R)-6-Hydroxy-2-succinylcyclohexa-2,4-diene-1-carboxylate (R04031, EC 4.2.1.113). Catalysed by o-succinylbenzoate synthase: menC (MICNX66_0770), menC (MICNX66_2011), menC (MICNX66_2358).
- 2-Succinylbenzoyl-CoA => 1,4-Dihydroxy-2-naphthoyl-CoA. 2-Succinylbenzoyl-CoA <=> 1,4-Dihydroxy-2-naphthoyl-CoA + H2O (R07263, EC 4.1.3.36). Catalysed by naphthoate synthase: menB (MICNX66_0774).
- Malonyl-[acp] methyl ester => 3-Ketoglutaryl-[acp] methyl ester. Malonyl-[acp] methyl ester + Malonyl-[acyl-carrier protein] <=> 3-Ketoglutaryl-[acp] methyl ester + CO2 + Acyl-carrier protein (R10115, EC 2.3.1.179). Catalysed by 3-oxoacyl-[acyl-carrier-protein] synthase II: fabF (MICNX66_1869).
- Glutaryl-[acp] methyl ester => 3-Ketopimeloyl-[acp] methyl ester. Glutaryl-[acp] methyl ester + Malonyl-[acyl-carrier protein] <=> 3-Ketopimeloyl-[acp] methyl ester + CO2 + Acyl-carrier protein (R10119, EC 2.3.1.179). Catalysed by 3-oxoacyl-[acyl-carrier-protein] synthase II: fabF.
- 4-Amino-2-methyl-5-(phosphooxymethyl)pyrimidine => 4-Amino-5-hydroxymethyl-2-methylpyrimidine diphosphate. ATP + 4-Amino-2-methyl-5-(phosphooxymethyl)pyrimidine <=> ADP + 4-Amino-5-hydroxymethyl-2-methylpyrimidine diphosphate (R04509, EC 2.7.4.7). Catalysed by hydroxymethylpyrimidine kinase / phosphomethylpyrimidine kinase / thiamine-phosphate diphosphorylase: thiED (MICNX66_2209).
- 4-Amino-5-hydroxymethyl-2-methylpyrimidine diphosphate + 2-(2-Carboxy-4-methylthiazol-5-yl)ethyl phosphate => Thiamin monophosphate. 4-Amino-5-hydroxymethyl-2-methylpyrimidine diphosphate + 2-(2-Carboxy-4-methylthiazol-5-yl)ethyl phosphate <=> Thiamin monophosphate + Diphosphate + CO2 (R10712, EC 2.5.1.3). Catalysed by hydroxymethylpyrimidine kinase / phosphomethylpyrimidine kinase / thiamine-phosphate diphosphorylase: thiED.
- Thiamin monophosphate => Thiamin diphosphate. ATP + Thiamin monophosphate <=> ADP + Thiamin diphosphate (R00617, EC 2.7.4.16). Catalysed by thiamine-monophosphate kinase: thiL (MICNX66_1547).
- 1,4-Dihydroxy-2-naphthoate + all-trans-Polyprenyl diphosphate => Demethylmenaquinol. all-trans-Polyprenyl diphosphate + 1,4-Dihydroxy-2-naphthoate <=> Demethylmenaquinol + Diphosphate + CO2 (R10757, EC 2.5.1.74). Catalysed by 1,4-dihydroxy-2-naphthoate polyprenyltransferase: menA (MICNX66_2826).
- Coproporphyrin III => Fe-coproporphyrin III. Fe-coproporphyrin III + 2 H+ <=> Coproporphyrin III + Fe2+ (R11329, EC 4.99.1.9). Catalysed by protoporphyrin/coproporphyrin ferrochelatase: hemH.
- L-Tryptophan => L-Formylkynurenine. L-Tryptophan + Oxygen <=> L-Formylkynurenine (R00678, EC 1.13.11.11). Catalysed by tryptophan 2,3-dioxygenase: kynA (MICNX66_2878).
- D-Glucose 1-phosphate => UDP-glucose. UTP + D-Glucose 1-phosphate <=> Diphosphate + UDP-glucose (R00289, EC 2.7.7.9). Catalysed by UTP--glucose-1-phosphate uridylyltransferase: gtaB (MICNX66_2423).
- UDP-glucose => UDP-glucuronate. UDP-glucose + H2O + 2 NAD+ <=> UDP-glucuronate + 2 NADH + 2 H+ (R00286, EC 1.1.1.22). Catalysed by UDPglucose 6-dehydrogenase: rkpK (MICNX66_1443).
- 2-Oxo-3-hydroxy-4-phosphobutanoate <=> O-Phospho-4-hydroxy-L-threonine. O-Phospho-4-hydroxy-L-threonine + 2-Oxoglutarate <=> 2-Oxo-3-hydroxy-4-phosphobutanoate + L-Glutamate (R05085, EC 2.6.1.52). Catalysed by phosphoserine aminotransferase: serC (MICNX66_2447).
- Pyridoxine phosphate => Pyridoxal phosphate. Pyridoxine phosphate + Oxygen <=> Hydrogen peroxide + Pyridoxal phosphate (R00278, EC 1.4.3.5). Catalysed by pyridoxamine 5'-phosphate oxidase: pdxH (MICNX66_1890).
- Pantetheine 4'-phosphate => Dephospho-CoA. ATP + Pantetheine 4'-phosphate <=> Diphosphate + Dephospho-CoA (R03035, EC 2.7.7.3). Catalysed by pantetheine-phosphate adenylyltransferase: coaD (MICNX66_1550).
- (2R)-O-Phospho-3-sulfolactate => (2R)-3-Sulfolactate. (2R)-O-Phospho-3-sulfolactate + H2O <=> (2R)-3-Sulfolactate + Orthophosphate (R05789, EC 3.1.3.71). Catalysed by 2-phosphosulfolactate phosphatase: MICNX66_0781.
- L-Valine <=> 3-Methyl-2-oxobutanoic acid. L-Valine + 2-Oxoglutarate <=> 3-Methyl-2-oxobutanoic acid + L-Glutamate (R01214, EC 2.6.1.42). Catalysed by branched-chain amino acid aminotransferase: ilvE (MICNX66_1519).
- Pantothenate => D-4'-Phosphopantothenate. ATP + Pantothenate <=> ADP + D-4'-Phosphopantothenate (R03018, EC 2.7.1.33). Catalysed by type I pantothenate kinase: coaA (MICNX66_0834).
- 3-Aminopropanal => beta-Alanine. 3-Aminopropanal + NAD+ + H2O <=> beta-Alanine + NADH + H+ (R00904, EC 1.2.1.3). Catalysed by aldehyde dehydrogenase (NAD+): dhaS (MICNX66_2038).
- D-Ribose 5-phosphate + D-Glyceraldehyde 3-phosphate + L-Glutamine => Pyridoxal phosphate. D-Ribose 5-phosphate + D-Glyceraldehyde 3-phosphate + L-Glutamine <=> Pyridoxal phosphate + L-Glutamate + 3 H2O + Orthophosphate (R10089, EC 4.3.3.6). Catalysed by pyridoxal 5'-phosphate synthase pdxS subunit: pdxS (MICNX66_1778); pyridoxal 5'-phosphate synthase pdxT subunit: pdxT (MICNX66_1777).
- Chorismate => 4-Amino-4-deoxychorismate. Chorismate + L-Glutamine <=> 4-Amino-4-deoxychorismate + L-Glutamate (R01716, EC 2.6.1.85). Catalysed by para-aminobenzoate synthetase component II: trpG (MICNX66_0021).
- Phylloquinone => Phylloquinol. Phylloquinone + NADH + H+ <=> Phylloquinol + NAD+ (R03816, EC 1.6.5.2). Catalysed by NAD(P)H dehydrogenase (quinone): ytfG (MICNX66_0821).
- Heme => Heme O. Heme + H2O + trans,trans-Farnesyl diphosphate <=> Heme O + Diphosphate (R07411, EC 2.5.1.141). Catalysed by heme o synthase: ctaB (MICNX66_1908).
- GTP => 7,8-Dihydroneopterin 3'-triphosphate. GTP + H2O <=> 7,8-Dihydroneopterin 3'-triphosphate + Formate (R00424, EC 3.5.4.16). Catalysed by GTP cyclohydrolase IA: folE (MICNX66_0631).
- 4-Methyl-5-(2-phosphooxyethyl)thiazole + 4-Amino-5-hydroxymethyl-2-methylpyrimidine diphosphate => Thiamin monophosphate. 4-Amino-5-hydroxymethyl-2-methylpyrimidine diphosphate + 4-Methyl-5-(2-phosphooxyethyl)thiazole <=> Diphosphate + Thiamin monophosphate (R03223, EC 2.5.1.3). Catalysed by hydroxymethylpyrimidine kinase / phosphomethylpyrimidine kinase / thiamine-phosphate diphosphorylase: thiED.
- Menaquinone => Menaquinol. Menaquinone + H+ + NADH <=> Menaquinol + NAD+ (R02964, EC 1.6.5.2). Catalysed by NAD(P)H dehydrogenase (quinone): ytfG.
- NAD+ => NADP+. ATP + NAD+ <=> ADP + NADP+ (R00104, EC 2.7.1.23). Catalysed by NAD+ kinase: nadK (MICNX66_2180).
- Dihydrofolate <=> Folate. Dihydrofolate + NAD+ <=> Folate + NADH + H+ (R02235, EC 1.5.1.3). Catalysed by dihydrofolate reductase: folA.
- Folate => Tetrahydrofolate. Tetrahydrofolate + 2 NAD+ <=> Folate + 2 NADH + 2 H+ (R00937, EC 1.5.1.3). Catalysed by dihydrofolate reductase: folA.
- Folate => Tetrahydrofolate. Tetrahydrofolate + 2 NADP+ <=> Folate + 2 NADPH + 2 H+ (R00940, EC 1.5.1.3). Catalysed by dihydrofolate reductase: folA.
- Dihydrofolate <=> Folate. Dihydrofolate + NADP+ <=> Folate + NADPH + H+ (R02236, EC 1.5.1.3). Catalysed by dihydrofolate reductase: folA.
- 4-Amino-5-hydroxymethyl-2-methylpyrimidine => 4-Amino-2-methyl-5-(phosphooxymethyl)pyrimidine. ATP + 4-Amino-5-hydroxymethyl-2-methylpyrimidine <=> ADP + 4-Amino-2-methyl-5-(phosphooxymethyl)pyrimidine (R03471, EC 2.7.1.49). Catalysed by hydroxymethylpyrimidine kinase / phosphomethylpyrimidine kinase / thiamine-phosphate diphosphorylase: thiED.
- 5-(2-Hydroxyethyl)-4-methylthiazole => 4-Methyl-5-(2-phosphooxyethyl)thiazole. ATP + 5-(2-Hydroxyethyl)-4-methylthiazole <=> ADP + 4-Methyl-5-(2-phosphooxyethyl)thiazole (R04448, EC 2.7.1.50). Catalysed by hydroxyethylthiazole kinase: thiM (MICNX66_2210).
- Pyridoxal <=> Pyridoxal phosphate. ATP + Pyridoxal <=> ADP + Pyridoxal phosphate (R00174, EC 2.7.1.35). Catalysed by pyridoxine kinase: pdxY (MICNX66_1780).
- L-Methionine => S-Adenosyl-L-methionine. Orthophosphate + Diphosphate + S-Adenosyl-L-methionine <=> ATP + L-Methionine + H2O (R00177, EC 2.5.1.6). Catalysed by S-adenosylmethionine synthetase: metK (MICNX66_1736).
- Nicotinamide => Nicotinate. Nicotinamide + H2O <=> Nicotinate + Ammonia (R01268, EC 3.5.1.19). Catalysed by nicotinamidase/pyrazinamidase: pncA (MICNX66_2510).
- Nicotinate => Nicotinate D-ribonucleotide. Nicotinate D-ribonucleotide + Diphosphate + ADP + Orthophosphate <=> Nicotinate + 5-Phospho-alpha-D-ribose 1-diphosphate + ATP + H2O + H+ (R01724, EC 6.3.4.21). Catalysed by nicotinate phosphoribosyltransferase: pncB (MICNX66_2269).
- Pyridoxine <=> Pyridoxine phosphate. ATP + Pyridoxine <=> ADP + Pyridoxine phosphate (R01909, EC 2.7.1.35). Catalysed by pyridoxine kinase: pdxY.
- L-Cysteine => [Enzyme]-S-sulfanylcysteine. [Enzyme]-cysteine + L-Cysteine <=> [Enzyme]-S-sulfanylcysteine + L-Alanine (R07460, EC 2.8.1.7). Catalysed by cysteine desulfurase: iscS (MICNX66_1139), iscS (MICNX66_1610).
- 7,8-Dihydrobiopterin => Tetrahydrobiopterin. Tetrahydrobiopterin + NADP+ <=> 7,8-Dihydrobiopterin + NADPH + H+ (R11765, EC 1.5.1.3). Catalysed by dihydrofolate reductase: folA.

Modules complete in this genome
- Adenine ribonucleotide biosynthesis, IMP => ADP,ATP (M00049)
- Pyrimidine ribonucleotide biosynthesis, UMP => UDP/UTP,CDP/CTP (M00052)
- Coenzyme A biosynthesis, pantothenate => CoA (M00120)
- Lipoic acid biosynthesis, plants and bacteria, octanoyl-ACP => dihydrolipoyl-E2/H (M00881)
- Pyridoxal phosphate biosynthesis, R5P + glyceraldehyde-3P + glutamine => pyridoxal-P (M00916)
